One subsystem of filtered-Reactions.tbl (DriesClose/Validation-PaRMMoSaHN), a genome-scale metabolic model of an organism or community that the file does not name: 7 reactions and 3 genes.

reaction | equation | compartment | EC | gene rule | PMID
D-glucose aldose-ketose-isomerase | D-Glucose ⇌ D-Fructose | cytosol | 5.3.1.5 | EGBHEG_03085 | -
D-glucose aldose-ketose-isomerase | beta-D-Glucose ⇌ D-Fructose | cytosol | 5.3.1.5 | EGBHEG_03085 | -
alpha-D-Glucose aldose-ketose-isomerase | ALPHA-D-GLUCOSE ⇌ D-Fructose | cytosol | 5.3.1.5 | EGBHEG_03085 | -
D-xylose aldose-ketose-isomerase | Xylose ⇌ D-Lyxulose | cytosol | 5.3.1.5 | EGBHEG_03085 | -
ATP:D-xylulose 5-phosphotransferase | ATP + D-Lyxulose → H+ + ADP + D-Xylulose5-phosphate | cytosol | 2.7.1.17 | EGBHEG_03090 or EGBHEG_12355 | -
D-xylose aldose-ketose-isomerase | alpha-D-Xylose ⇌ D-Lyxulose | cytosol | 5.3.1.5 | EGBHEG_03085 | -
D-xylose aldose-ketose-isomerase | beta-D-Xylose ⇌ D-Lyxulose | cytosol | 5.3.1.5 | EGBHEG_03085 | -

Subsystem: D-xylose degradation I